Glycine serine and threonine metabolism in an organism or community that the file does not name
Subsystem of iRno_heart (BonnieDougherty/Cardiotoxicity), a genome-scale metabolic model of an organism or community that the file does not name. It holds 60 reactions and 55 genes.

1. RCR10317, EC 2.3.1.29
   CoA + L-2-amino-3-oxobutanoic acid ⇌ acetyl-CoA + glycine  (mitochondrion)
   Genes: 100910685 or 366959
   Evidence: PMID 10712613

2. RCR14315, EC 2.3.1.1
   CoA + N-acetyl-L-alanine ⇌ acetyl-CoA + alanine  (mitochondrion)
   Genes: 303563
   Evidence: PMID 12594532, 12459178

3. RCR10245, EC 2.6.1.44
   alanine + glyoxalate → glycine + pyruvate  (mitochondrion)
   Genes: 24792 or 83784

4. RCR10246, EC 1.4.4.2
   glycine + lipoylprotein → CO2 + S-aminomethyldihydrolipoylprotein  (mitochondrion)
   Genes: 309312 and 298942 and 306586 and 171133

5. RCR11319, EC 1.8.1.4, 2.1.2.10
   S-aminomethyldihydrolipoylprotein + THF → 5,10-methylene-THF + dihydrolipoylprotein + NH3  (mitochondrion)
   Genes: 309312 and 298942 and 306586 and 171133

6. RCR11314, EC 2.1.2.1
   5,10-methylene-THF + glycine + H2O ⇌ serine + THF  (mitochondrion)
   Genes: 299857
   Evidence: PMID 10762066, 6821365, 8505317

7. RCR14322, EC 1.8.1.4, 2.1.2.10
   S-aminomethyldihydrolipoamide + THF → 5,10-methylene-THF + dihydrolipoamide + NH3  (mitochondrion)
   Genes: 309312 and 298942 and 306586 and 171133

8. RCR14321, EC 1.8.1.4, 2.1.2.10
   H+ + lipoamide + NADH ⇌ dihydrolipoamide + NAD+  (mitochondrion)
   Genes: 298942
   Evidence: PMID 2643922, 15355973

9. RCR11320, EC 1.8.1.4, 2.1.2.10
   H+ + lipoylprotein + NADH ⇌ dihydrolipoylprotein + NAD+  (mitochondrion)
   Genes: 298942
   Evidence: PMID 15355973

10. RCR11307, EC 2.3.1.37
   2-amino-3-oxoadipate + CoA ⇌ glycine + succinyl-CoA  (mitochondrion)
   Genes: 65155 or 25748 or 361433
   Evidence: PMID 7592562

11. RCR11313, EC 2.3.1.37
   glycine + succinyl-CoA → 5-aminolevulinate + CO2 + CoA  (mitochondrion)
   Genes: 65155 or 25748 or 361433
   Evidence: PMID 7592562

12. RCR11318, EC 1.8.1.4, 2.1.2.10
   glycine + lipoamide → CO2 + S-aminomethyldihydrolipoamide  (mitochondrion)
   Genes: 309312 and 298942 and 306586 and 171133

13. RCR14309, EC 2.3.1.13
   CoA + isobutyrylglycine ⇌ glycine + isobutyryl-CoA  (mitochondrion)
   Genes: 293779
   Evidence: PMID 3707752

14. RCR14312, EC 2.3.1.13
   CoA + isovalerylglycine ⇌ glycine + isovaleryl-CoA  (mitochondrion)
   Genes: 293779
   Evidence: PMID 3707752

15. RCR14313, EC 2.3.1.13
   3-methylcrotonoylglycine + CoA ⇌ 3-methylcrotonyl-CoA + glycine  (mitochondrion)
   Genes: 293779
   Evidence: PMID 657530, 11406611

16. RCR14311, EC 1.3.8.5
   3-methylcrotonyl-CoA + FADH2 ⇌ FAD + isovaleryl-CoA  (mitochondrion)
   Genes: 25618
   Evidence: PMID 9214289

17. RCR14314, EC 2.3.1.13
   2-methylbutyryl-CoA + glycine ⇌ 2-methylbutyrylglycine + CoA  (mitochondrion)
   Genes: 293779
   Evidence: PMID 3707752

18. RCR14310, EC 1.3.8.5
   FADH2 + methacrylyl-CoA ⇌ FAD + isobutyryl-CoA  (mitochondrion)
   Genes: 25618
   Evidence: PMID 11013134

19. RCR10521, EC 1.1.99.1
   choline + NAD+ → betaine_aldehyde + H+ + NADH  (cytosol)
   Genes: 290551

20. RCR10522, EC 1.2.1.8
   betaine_aldehyde + H2O + NAD+ → betaine + 2 H+ + NADH  (cytosol)
   Genes: 291450
   Evidence: PMID 10505788, 7646513

21. RCR14318, EC 2.1.1.5
   betaine + homocysteine → dimethylglycine + methionine  (cytosol)
   Genes: 81508 or 365972

22. RCR11312, EC 1.5.8.4
   formaldehyde + H+ + NADPH + sarcosine ⇌ dimethylglycine + H2O + NADP+  (cytosol)
   Genes: 245961 or 307852

23. RCR11311, EC 1.2.1.8
   betaine_aldehyde + H2O + NADP+ → betaine + 2 H+ + NADPH  (cytosol)
   Genes: 291450
   Evidence: PMID 10505788, 7646513

24. RCR11296, EC 2.7.1.31
   ATP + glycerate → 3-phospho-D-glycerate + ADP  (cytosol)
   Genes: 684314
   Evidence: PMID 16753811, 216417, 2537226, 6252205

25. RCR11299, EC 1.1.1.95
   3-phospho-D-glycerate + NAD+ ⇌ 3-phosphonooxypyruvate + H+ + NADH  (cytosol)
   Genes: 58835 or 361094
   Evidence: PMID 14645240, 10713460

26. RCR11300, EC 2.6.1.52
   3-phosphonooxypyruvate + glutamate ⇌ 3-phosphoserine + AKG  (cytosol)
   Genes: 293820
   Evidence: PMID 12633500, 6089514

27. RCR11301, EC 3.1.3.3
   3-phosphoserine + H2O → Pi + serine  (cytosol)
   Genes: 288666 or 304429
   Evidence: PMID 4307821

28. RCR10010, EC 4.3.1.17, 4.3.1.19
   serine → dehydroalanine + H2O  (cytosol)
   Genes: 25044 or 303306 or 360816
   Evidence: PMID 4433562

29. RCR10094, EC 4.3.1.17, 4.3.1.19
   dehydroalanine + H2O → NH3 + pyruvate  (cytosol)
   Genes: 25044 or 303306 or 360816
   Evidence: PMID 15618015, 4156834

30. RCR11308, EC 2.6.1.51
   pyruvate + serine → alanine + hydroxypyruvate  (cytosol)
   Genes: 24792
   Evidence: PMID 10347152, 6469715

31. RCR14316, EC 3.5.1.14
   H2O + N-acetyl-L-alanine ⇌ acetate + alanine  (cytosol)
   Genes: 300981
   Evidence: PMID 9518469

32. RCR14320, EC 2.3.2.2
   alanine + GSH ⇌ cys-gly + gamma-L-glutamyl-L-alanine  (cytosol)
   Genes: 156275 or 408206 or 116568 or 29566
   Evidence: PMID 7892271

33. RCR14317, EC 5.3.1.22
   hydroxypyruvate → 2-hydroxy-3-oxopropanoate  (cytosol)
   Genes: 500536

34. RCR10093, EC 4.3.1.17, 4.3.1.19
   serine → NH3 + pyruvate  (cytosol)
   Genes: 25044 or 303306 or 360816
   Evidence: PMID 4433562

35. RCR11302, EC 2.1.2.1
   serine + THF ⇌ 5,10-methylene-THF + glycine + H2O  (cytosol)
   Genes: 287379
   Evidence: PMID 10762066, 6821365, 8505317

36. RCR10156, EC 2.1.4.1
   arginine + glycine ⇌ guanidinoacetate + ornithine  (cytosol)
   Genes: 81660
   Evidence: PMID 15465786, 9148748

37. RCR10520, EC 2.1.1.20
   glycine + SAM → SAH + sarcosine  (cytosol)
   Genes: 25134
   Evidence: PMID 9597750

38. RCR11297, EC 2.7.1.31
   ATP + glycerate → 3-phospho-D-glycerate + ADP  (mitochondrion)
   Genes: 684314
   Evidence: PMID 16753811, 216417, 2537226, 6252205

39. RCR11298, EC 1.3.8.5
   2-methylbutyryl-CoA + FAD ⇌ FADH2 + tiglyl-CoA  (mitochondrion)
   Genes: 25618
   Evidence: PMID 11013134

40. RCR11303, EC 1.5.3.1, 1.5.99.1
   H2O + O2 + sarcosine → formaldehyde + glycine + H2O2  (compartment p)
   Genes: 114123 or 303272
   Evidence: PMID 10642506

41. RCR14319, EC 1.4.3.3
   glycine + H2O + O2 → glyoxalate + H2O2 + NH3  (compartment p)
   Genes: 114027

42. RCR10523, EC 2.6.1.44
   alanine + glyoxalate → glycine + pyruvate  (compartment p)
   Genes: 24792

43. RCR11309, EC 2.6.1.51
   pyruvate + serine → alanine + hydroxypyruvate  (compartment p)
   Genes: 24792

44. RCR11306
   L-2-amino-3-oxobutanoic acid → aminoacetone + CO2  (mitochondrion)

45. RCR11310, EC 2.7.3.2
   ATP + creatine ⇌ ADP + creatine-phosphate + 2 H+  (cytosol)
   Genes: 24264 or 24265 or 29593 or 688698

46. RCR11321, EC 1.5.8.4
   dimethylglycine + FAD + H2O → FADH2 + formaldehyde + sarcosine  (mitochondrion)
   Genes: 245961
   Evidence: PMID 10767172, 1123190

47. RCR11323, EC 1.1.99.1
   choline + FAD → betaine_aldehyde + FADH2  (mitochondrion)
   Genes: 290551
   Evidence: PMID 15321791

48. RCR11322, EC 1.2.1.8
   betaine_aldehyde + H2O + NAD+ → betaine + 2 H+ + NADH  (mitochondrion)
   Genes: 291450
   Evidence: PMID 15321791

49. RCR14323, EC 2.7.1.39
   ATP + homoserine → ADP + O-phospho-L-homoserine  (cytosol)

50. RCR14324, EC 4.2.3.1
   H2O + O-phospho-L-homoserine → Pi + threonine  (cytosol)
   Genes: 498805

51. RCR10020
   threonine → acetaldehyde + glycine  (cytosol)
   Genes: 688286

52. RCR10104, EC 4.3.1.19
   threonine → 2-oxobutyrate + NH3  (cytosol)
   Genes: 25044 or 360816

53. RCR10157, EC 1.2.7.2
   2-oxobutyrate + CoA + NAD+ → CO2 + H+ + NADH + propanoyl-CoA  (cytosol)

54. RCR90016, EC 1.1.1.103
   NAD+ + threonine → aminoacetone + CO2 + NADH  (cytosol)
   Genes: 290315
   Evidence: PMID 11731084

55. RCR11304, EC 1.4.3.21
   aminoacetone + H2O + O2 → H2O2 + methylglyoxal + NH3  (cytosol)
   Genes: 29473

56. RCR11305, EC 1.1.1.79, 1.1.1.81
   H+ + methylglyoxal + NADH → D-lactaldehyde + NAD+  (cytosol)
   Genes: 680021

57. RCR10524, EC 1.1.3.15
   glycolate + O2 → glyoxalate + H2O2  (cytosol)
   Genes: 84029 or 311446

58. RCR11317, EC 1.1.1.79, 1.1.1.81
   glyoxalate + H+ + NADPH ⇌ glycolate + NADP+  (cytosol)
   Genes: 680021
   Evidence: PMID 1252411, 15240345, 2689175

59. RCR11315, EC 6.3.2.17
   5 ATP + 5 glutamate + THF → 5 ADP + 5 Pi + THF-hexaglutamate  (cytosol)
   Genes: 687266
   Evidence: PMID 16859665, 2645826, 2695555, 7027025, 7142207

60. RCR11316, EC 3.4.19.9
   5 H2O + THF-hexaglutamate → 5 glutamate + THF  (cytosol)
   Genes: 25455
   Evidence: PMID 12909365, 16859665